Purine metabolism - Francisella tularensis subsp. tularensis FSC198
KEGG pathway ftf00230
Organism: Francisella tularensis subsp. tularensis FSC198 (Prokaryotes > Bacteria > other Gammaproteobacteria > Francisella)
Projected from a reference pathway through KEGG orthologs, so not all of it need apply to this organism.
Class: Metabolism > Nucleotide metabolism

## De novo purine biosynthesis, PRPP + glutamine => IMP (module M00048, complete in this genome)
Step 1: 5-Phospho-alpha-D-ribose 1-diphosphate + L-Glutamine => 5-Phosphoribosylamine. 5-Phosphoribosylamine + Diphosphate + L-Glutamate <=> L-Glutamine + 5-Phospho-alpha-D-ribose 1-diphosphate + H2O (R01072, EC 2.4.2.14). Catalysed by amidophosphoribosyltransferase: purF (FTF1721c).
Step 2: 5-Phosphoribosylamine => 5'-Phosphoribosylglycinamide. ATP + 5-Phosphoribosylamine + Glycine <=> ADP + Orthophosphate + 5'-Phosphoribosylglycinamide (R04144, EC 6.3.4.13). Catalysed by fusion protein PurCD: purCD (FTF0894).
Step 3: 5'-Phosphoribosylglycinamide => 5'-Phosphoribosyl-N-formylglycinamide. 10-Formyltetrahydrofolate + 5'-Phosphoribosylglycinamide <=> Tetrahydrofolate + 5'-Phosphoribosyl-N-formylglycinamide (R04325, EC 2.1.2.2). Catalysed by phosphoribosylglycinamide formyltransferase 1: purN (FTF0895). Alternatively: Formate + ATP + 5'-Phosphoribosylglycinamide <=> ADP + Orthophosphate + 5'-Phosphoribosyl-N-formylglycinamide (R06974, EC 6.3.1.21). Catalysed by phosphoribosylglycinamide formyltransferase 2: purT (FTF1767c).
Step 4: 5'-Phosphoribosyl-N-formylglycinamide => 2-(Formamido)-N1-(5'-phosphoribosyl)acetamidine. ATP + 5'-Phosphoribosyl-N-formylglycinamide + L-Glutamine + H2O <=> ADP + Orthophosphate + 2-(Formamido)-N1-(5'-phosphoribosyl)acetamidine + L-Glutamate (R04463, EC 6.3.5.3). Catalysed by phosphoribosylformylglycinamidine synthase: purL (FTF1720c).
Step 5: 2-(Formamido)-N1-(5'-phosphoribosyl)acetamidine => Aminoimidazole ribotide. ATP + 2-(Formamido)-N1-(5'-phosphoribosyl)acetamidine <=> ADP + Orthophosphate + Aminoimidazole ribotide (R04208, EC 6.3.3.1). Catalysed by phosphoribosylformylglycinamidine cyclo-ligase: purM (FTF0893).
Step 6: Aminoimidazole ribotide => 5-Carboxyamino-1-(5-phospho-D-ribosyl)imidazole. ATP + Aminoimidazole ribotide + HCO3- <=> ADP + Orthophosphate + 5-Carboxyamino-1-(5-phospho-D-ribosyl)imidazole (R07404, EC 6.3.4.18). Catalysed by 5-(carboxyamino)imidazole ribonucleotide synthase: purK (FTF0897).
Step 7: 5-Carboxyamino-1-(5-phospho-D-ribosyl)imidazole <=> 1-(5-Phospho-D-ribosyl)-5-amino-4-imidazolecarboxylate (R07405, EC 5.4.99.18). Catalysed by 5-(carboxyamino)imidazole ribonucleotide mutase: purE (FTF0896).
Step 8: 1-(5-Phospho-D-ribosyl)-5-amino-4-imidazolecarboxylate <=> 1-(5'-Phosphoribosyl)-5-amino-4-(N-succinocarboxamide)-imidazole. ATP + 1-(5-Phospho-D-ribosyl)-5-amino-4-imidazolecarboxylate + L-Aspartate <=> ADP + Orthophosphate + 1-(5'-Phosphoribosyl)-5-amino-4-(N-succinocarboxamide)-imidazole (R04591, EC 6.3.2.6). Catalysed by fusion protein PurCD: purCD.
Step 9: 1-(5'-Phosphoribosyl)-5-amino-4-(N-succinocarboxamide)-imidazole <=> 1-(5'-Phosphoribosyl)-5-amino-4-imidazolecarboxamide. 1-(5'-Phosphoribosyl)-5-amino-4-(N-succinocarboxamide)-imidazole <=> Fumarate + 1-(5'-Phosphoribosyl)-5-amino-4-imidazolecarboxamide (R04559, EC 4.3.2.2). Catalysed by adenylosuccinate lyase: purB (FTF0015).
Step 10: 1-(5'-Phosphoribosyl)-5-amino-4-imidazolecarboxamide => 1-(5'-Phosphoribosyl)-5-formamido-4-imidazolecarboxamide. 10-Formyltetrahydrofolate + 1-(5'-Phosphoribosyl)-5-amino-4-imidazolecarboxamide <=> Tetrahydrofolate + 1-(5'-Phosphoribosyl)-5-formamido-4-imidazolecarboxamide (R04560, EC 2.1.2.3). Catalysed by phosphoribosylaminoimidazolecarboxamide formyltransferase / IMP cyclohydrolase: purH (FTF0203c).
Step 11: 1-(5'-Phosphoribosyl)-5-formamido-4-imidazolecarboxamide <=> IMP. IMP + H2O <=> 1-(5'-Phosphoribosyl)-5-formamido-4-imidazolecarboxamide (R01127, EC 3.5.4.10). Catalysed by phosphoribosylaminoimidazolecarboxamide formyltransferase / IMP cyclohydrolase: purH.

## Guanine ribonucleotide biosynthesis, IMP => GDP,GTP (module M00050, complete in this genome)
Step 1: IMP => Xanthosine 5'-phosphate. IMP + NAD+ + H2O <=> Xanthosine 5'-phosphate + NADH + H+ (R01130, EC 1.1.1.205). Catalysed by IMP dehydrogenase: guaB (FTF1317c).
Step 2: Xanthosine 5'-phosphate => GMP. ATP + Xanthosine 5'-phosphate + Ammonia <=> AMP + Diphosphate + GMP (R01230, EC 6.3.5.2). Catalysed by GMP synthase (glutamine-hydrolysing): guaA (FTF1019c). Alternatively: ATP + Xanthosine 5'-phosphate + L-Glutamine + H2O <=> AMP + Diphosphate + GMP + L-Glutamate (R01231, EC 6.3.5.2). Catalysed by GMP synthase (glutamine-hydrolysing): guaA.
Step 3: GMP <=> GDP. ATP + GMP <=> ADP + GDP (R00332, EC 2.7.4.8). Catalysed by guanylate kinase: gmk (FTF1470c).
Step 4: GDP <=> GTP. ATP + GDP <=> ADP + GTP (R00330, EC 2.7.4.6). Catalysed by nucleoside-diphosphate kinase: ndk (FTF0373c).

## Adenine ribonucleotide biosynthesis, IMP => ADP,ATP (module M00049, complete in this genome)
Step 1: IMP => N6-(1,2-Dicarboxyethyl)-AMP. GTP + IMP + L-Aspartate <=> GDP + Orthophosphate + N6-(1,2-Dicarboxyethyl)-AMP (R01135, EC 6.3.4.4). Catalysed by adenylosuccinate synthase: purA (FTF0204).
Step 2: N6-(1,2-Dicarboxyethyl)-AMP => AMP. N6-(1,2-Dicarboxyethyl)-AMP <=> Fumarate + AMP (R01083, EC 4.3.2.2). Catalysed by adenylosuccinate lyase: purB.
Step 3: AMP <=> ADP. ATP + AMP <=> 2 ADP (R00127, EC 2.7.4.3). Catalysed by adenylate kinase: adk (FTF1161).
Step 4: ADP <=> ATP. ATP + NDP <=> ADP + Nucleoside triphosphate (R00331, EC 2.7.4.6). Catalysed by nucleoside-diphosphate kinase: ndk.

## Deoxyribonucleotide biosynthesis, ADP/GDP/CDP/UDP => dATP/dGTP/dCTP/dUTP (module M00053, complete in this genome)
Step 1: ADP => dADP. dADP + Thioredoxin disulfide + H2O <=> Thioredoxin + ADP (R02017, EC 1.17.4.1). Catalysed by ribonucleoside-diphosphate reductase alpha chain: nrdA (FTF0534c); ribonucleoside-diphosphate reductase beta chain: grxC (FTF0532c).
Step 2: dADP <=> dATP. ATP + dADP <=> ADP + dATP (R01137, EC 2.7.4.6). Catalysed by nucleoside-diphosphate kinase: ndk.
Step 3: New starting compound: GDP => dGDP. dGDP + Thioredoxin disulfide + H2O <=> GDP + Thioredoxin (R02019, EC 1.17.4.1). Catalysed by ribonucleoside-diphosphate reductase alpha chain: nrdA; ribonucleoside-diphosphate reductase beta chain: grxC.
Step 4: dGDP <=> dGTP. ATP + dGDP <=> ADP + dGTP (R01857, EC 2.7.4.6). Catalysed by nucleoside-diphosphate kinase: ndk.
Step 5: New starting compound: CDP => dCDP. dCDP + Thioredoxin disulfide + H2O <=> Thioredoxin + CDP (R02024, EC 1.17.4.1). Catalysed by ribonucleoside-diphosphate reductase alpha chain: nrdA; ribonucleoside-diphosphate reductase beta chain: grxC.
Step 6: dCDP => dCTP. ATP + dCDP <=> ADP + dCTP (R02326, EC 2.7.4.6). Catalysed by nucleoside-diphosphate kinase: ndk.
Step 7: New starting compound: UDP => dUDP. dUDP + Thioredoxin disulfide + H2O <=> Thioredoxin + UDP (R02018, EC 1.17.4.1). Catalysed by ribonucleoside-diphosphate reductase alpha chain: nrdA; ribonucleoside-diphosphate reductase beta chain: grxC.
Step 8: dUDP => dUTP. ATP + dUDP <=> ADP + dUTP (R02331, EC 2.7.4.6). Catalysed by nucleoside-diphosphate kinase: ndk.

## Further reactions
  Adenosine => Inosine. Adenosine + H2O <=> Inosine + Ammonia (R01560, EC 3.5.4.4). Catalysed by purine-nucleoside/S-methyl-5'-thioadenosine phosphorylase / adenosine deaminase: FTF0608.
  Inosine <=> Hypoxanthine. Inosine + Orthophosphate <=> Hypoxanthine + alpha-D-Ribose 1-phosphate (R01863, EC 2.4.2.1). Catalysed by purine-nucleoside phosphorylase: deoD (FTF0766); purine-nucleoside/S-methyl-5'-thioadenosine phosphorylase / adenosine deaminase: FTF0608.
  Guanosine <=> Guanine. Guanosine + Orthophosphate <=> Guanine + alpha-D-Ribose 1-phosphate (R02147, EC 2.4.2.1). Catalysed by purine-nucleoside phosphorylase: deoD; purine-nucleoside/S-methyl-5'-thioadenosine phosphorylase / adenosine deaminase: FTF0608.
  D-Ribose 5-phosphate => 5-Phospho-alpha-D-ribose 1-diphosphate. ATP + D-Ribose 5-phosphate <=> AMP + 5-Phospho-alpha-D-ribose 1-diphosphate (R01049, EC 2.7.6.1). Catalysed by ribose-phosphate pyrophosphokinase: prsA (FTF0674).
  1-(5'-Phosphoribosyl)-5-amino-4-imidazolecarboxamide <=> 5-Amino-4-imidazolecarboxyamide. 1-(5'-Phosphoribosyl)-5-amino-4-imidazolecarboxamide + Diphosphate <=> 5-Amino-4-imidazolecarboxyamide + 5-Phospho-alpha-D-ribose 1-diphosphate (R04378, EC 2.4.2.7). Catalysed by adenine phosphoribosyltransferase: apt (FTF0078).
  Adenine => Hypoxanthine. Adenine + H2O <=> Hypoxanthine + Ammonia (R01244, EC 3.5.4.2). Catalysed by adenine deaminase: add1 (FTF0939c).
  Hypoxanthine => IMP. IMP + Diphosphate <=> Hypoxanthine + 5-Phospho-alpha-D-ribose 1-diphosphate (R01132, EC 2.4.2.8). Catalysed by hypoxanthine phosphoribosyltransferase: hpt (FTF0205).
  Adenine <=> Deoxyadenosine. Deoxyadenosine + Orthophosphate <=> Adenine + 2-Deoxy-D-ribose 1-phosphate (R02557, EC 2.4.2.1). Catalysed by purine-nucleoside phosphorylase: deoD.
  dAMP <=> dADP. ATP + dAMP <=> ADP + dADP (R01547, EC 2.7.4.3). Catalysed by adenylate kinase: adk.
  Deoxyinosine <=> Hypoxanthine. Deoxyinosine + Orthophosphate <=> Hypoxanthine + 2-Deoxy-D-ribose 1-phosphate (R02748, EC 2.4.2.1). Catalysed by purine-nucleoside phosphorylase: deoD.
  AMP <=> Adenine. AMP + Diphosphate <=> Adenine + 5-Phospho-alpha-D-ribose 1-diphosphate (R00190, EC 2.4.2.7). Catalysed by adenine phosphoribosyltransferase: apt.
  Adenosine <=> Adenine. Adenosine + Orthophosphate <=> Adenine + alpha-D-Ribose 1-phosphate (R01561, EC 2.4.2.1). Catalysed by purine-nucleoside phosphorylase: deoD; purine-nucleoside/S-methyl-5'-thioadenosine phosphorylase / adenosine deaminase: FTF0608.
  Xanthine => Xanthosine 5'-phosphate. Xanthosine 5'-phosphate + Diphosphate <=> Xanthine + 5-Phospho-alpha-D-ribose 1-diphosphate (R02142, EC 2.4.2.8). Catalysed by hypoxanthine phosphoribosyltransferase: hpt.
  Xanthosine <=> Xanthine. Xanthosine + Orthophosphate <=> Xanthine + alpha-D-Ribose 1-phosphate (R02297, EC 2.4.2.1). Catalysed by purine-nucleoside phosphorylase: deoD.
  P1,P4-Bis(5'-adenosyl)tetraphosphate => ADP. P1,P4-Bis(5'-adenosyl)tetraphosphate + H2O <=> 2 ADP (R00125, EC 3.6.1.41). Catalysed by bis(5'-nucleosyl)-tetraphosphatase (symmetrical): apaH (FTF0470).
  Guanine => GMP. GMP + Diphosphate <=> Guanine + 5-Phospho-alpha-D-ribose 1-diphosphate (R01229, EC 2.4.2.8). Catalysed by hypoxanthine phosphoribosyltransferase: hpt.
  dGTP => dGMP. dGTP + H2O <=> dGMP + Diphosphate (R01855, EC 3.6.1.-). Catalysed by XTP/dITP diphosphohydrolase: FTF1560.
  dGMP <=> dGDP. ATP + dGMP <=> ADP + dGDP (R02090, EC 2.7.4.8). Catalysed by guanylate kinase: gmk.
  N6-Succino-2-amino-2'-deoxyadenylate => dZMP. N6-Succino-2-amino-2'-deoxyadenylate <=> dZMP + Fumarate (R12851, EC 4.3.2.2). Catalysed by adenylosuccinate lyase: purB.
  dZMP => dZDP. dZMP + ATP <=> dZDP + ADP (R12852, EC 2.7.4.8). Catalysed by guanylate kinase: gmk.
  dZDP => dZTP. dZDP + ATP <=> dZTP + ADP (R12853, EC 2.7.4.6). Catalysed by nucleoside-diphosphate kinase: ndk.
  Deoxyguanosine <=> Guanine. Deoxyguanosine + Orthophosphate <=> Guanine + 2-Deoxy-D-ribose 1-phosphate (R01969, EC 2.4.2.1). Catalysed by purine-nucleoside phosphorylase: deoD.
  dGTP => Deoxyguanosine. dGTP + H2O <=> Deoxyguanosine + Triphosphate (R01856, EC 3.1.5.1). Catalysed by dGTPase: dgt (FTF0720c).
  GTP => Guanosine 3'-diphosphate 5'-triphosphate. ATP + GTP <=> AMP + Guanosine 3'-diphosphate 5'-triphosphate (R00429, EC 2.7.6.5). Catalysed by GTP pyrophosphokinase: relA (FTF1508c); GTP diphosphokinase / guanosine-3',5'-bis(diphosphate) 3'-diphosphatase: spoT (FTF0808).
  Guanosine 3'-diphosphate 5'-triphosphate <=> Guanosine 3',5'-bis(diphosphate). Guanosine 3'-diphosphate 5'-triphosphate + H2O <=> Guanosine 3',5'-bis(diphosphate) + Orthophosphate (R03409, EC 3.6.1.11, 3.6.1.40). Catalysed by exopolyphosphatase / guanosine-5'-triphosphate,3'-diphosphate pyrophosphatase: ppx (FTF1444c).
  Guanosine 3',5'-bis(diphosphate) <=> GDP. Guanosine 3',5'-bis(diphosphate) + H2O <=> GDP + Diphosphate (R00336, EC 3.1.7.2). Catalysed by GTP diphosphokinase / guanosine-3',5'-bis(diphosphate) 3'-diphosphatase: spoT.
  IDP <=> ITP. ATP + IDP <=> ADP + ITP (R00722, EC 2.7.4.6). Catalysed by nucleoside-diphosphate kinase: ndk.
  ITP => IMP. ITP + H2O <=> IMP + Diphosphate (R00720, EC 3.6.1.66). Catalysed by XTP/dITP diphosphohydrolase: FTF1560.
  alpha-D-Ribose 1-phosphate <=> D-Ribose 5-phosphate (R01057, EC 5.4.2.2, 5.4.2.7). Catalysed by phosphoglucomutase: pgm (FTF0414); phosphopentomutase: deoB (FTF0113).
  XTP => Xanthosine 5'-phosphate. XTP + H2O <=> Xanthosine 5'-phosphate + Diphosphate (R02720, EC 3.6.1.66). Catalysed by XTP/dITP diphosphohydrolase: FTF1560.
  dIDP <=> dITP. ATP + dIDP <=> ADP + dITP (R03530, EC 2.7.4.6). Catalysed by nucleoside-diphosphate kinase: ndk.
  dITP => 2'-Deoxyinosine 5'-phosphate. dITP + H2O <=> 2'-Deoxyinosine 5'-phosphate + Diphosphate (R03531, EC 3.6.1.66). Catalysed by XTP/dITP diphosphohydrolase: FTF1560.
  Sulfate => Adenylyl sulfate. ATP + Sulfate <=> Diphosphate + Adenylyl sulfate (R00529, EC 2.7.7.4). Catalysed by sulfate adenylyltransferase subunit 1: cysN (FTF1050c).

## Modules complete in this genome
  De novo purine biosynthesis, PRPP + glutamine => IMP (M00048)
  Adenine ribonucleotide biosynthesis, IMP => ADP,ATP (M00049)
  Guanine ribonucleotide biosynthesis, IMP => GDP,GTP (M00050)
  Deoxyribonucleotide biosynthesis, ADP/GDP/CDP/UDP => dATP/dGTP/dCTP/dUTP (M00053)
  PRPP biosynthesis, ribose-5P => PRPP (M00005)
